Path2Models BMID000000142214: Folate biosynthesis
Organism: Vibrio cholerae serotype O1 (strain ATCC 39541 / Ogawa 395 / O395)
28 reactions and 28 genes.
The model assigns no subsystems; reactions are grouped by the KEGG pathway of their KEGG reaction, so a group may be only a fragment of its pathway. Arrows are two-way because the pipeline did not curate directions.

reaction | equation | compartment | EC | gene rule | PMID
MNXR14999_i: dihydrofolate:NAD+ oxidoreductase | H(+) + NADH(2-) + folate <-> dihydrofolate(2-) + NAD(+) | intracellular | 1.5.1.3 | VC395_0484 | -
MNXR14705_i: 5,6,7,8-tetrahydrofolate:NAD+ oxidoreductase | H(+) + NADH(2-) + dihydrofolate(2-) <-> (6S)-5,6,7,8-tetrahydrofolate + NAD(+) | intracellular | 1.5.1.3 | VC395_0484 | -
MNXR14706_i: 5,6,7,8-tetrahydrofolate:NAD+ oxidoreductase | 2 H(+) + 2 NADH(2-) + folate <-> (6S)-5,6,7,8-tetrahydrofolate + 2 NAD(+) | intracellular | 1.5.1.3 | VC395_0484 | -
MNXR1561_i: 5,6,7,8-tetrahydrofolate:NADP+ oxidoreductase | H(+) + dihydrofolate(2-) + NADPH <-> NADP(+) + (6S)-5,6,7,8-tetrahydrofolate | intracellular | 1.5.1.3 | VC395_0484 or MetaCyc_GI4W_2853_MONOMER | -
MNXR2269_i: dihydrofolate:NADP+ oxidoreductase | H(+) + NADPH + folate <-> dihydrofolate(2-) + NADP(+) | intracellular | 1.5.1.3 | VC395_0484 | -
MNXR32670_i: 7,8-dihydropteroate:L-glutamate ligase (ADP-forming) | H(+) + dihydrofolate(2-) + ADP + phosphate <-> ATP + L-glutamate + 7,8-dihydropteroate | intracellular | 6.3.2.12, 6.3.2.17 | VC395_1016 or MetaCyc_GI4W_617_MONOMER | -
MNXR55231_i: 2-amino-4-hydroxy-6-hydroxymethyl-7,8-dihydropteridine-diphosphate:4-aminobenzoate 2-amino-4-hydroxydihydropteridine-6-methenyltransferase | 2-Amino-4-hydroxy-6-hydroxymethyl-7,8-dihydropteridine diphosphate + 4-aminobenzoate <-> diphosphate(3-) + 7,8-dihydropteroate | intracellular | 2.5.1.15 | VC395_0655 or MetaCyc_GI4W_276_MONOMER | -
MNXR1587_i: 2-amino-4-hydroxy-6-hydroxymethyl-7,8-dihydropteridine:4-aminobenzoate 2-amino-4-hydroxydihydropteridine-6-methenyltransferase | H2O + 7,8-dihydropteroate <-> 4-aminobenzoate + 2-amino-6-(hydroxymethyl)-7,8-dihydropteridin-4-ol | intracellular | 2.5.1.15 | VC395_0655 | -
MNXR55638_i: ATP:2-amino-4-hydroxy-6-hydroxymethyl-7,8-dihydropteridine 6'-pyrophosphotransferase | H(+) + 2-Amino-4-hydroxy-6-hydroxymethyl-7,8-dihydropteridine diphosphate + AMP <-> ATP + 2-amino-6-(hydroxymethyl)-7,8-dihydropteridin-4-ol | intracellular | 2.7.6.3 | VC395_0542 or VC395_0610 or MetaCyc_GI4W_233_MONOMER or MetaCyc_GI4W_170_MONOMER | -
MNXR1567_i: 2-amino-4-hydroxy-6-(D-erythro-1,2,3-trihydroxypropyl)-7,8-dihydropteridine glycolaldehyde-lyase | 7,8-dihydroneopterin <-> glycolaldehyde + 2-amino-6-(hydroxymethyl)-7,8-dihydropteridin-4-ol | intracellular | 4.1.2.25 | VC395_0541 or MetaCyc_GI4W_169_MONOMER | -
MNXR467_i: 4-amino-4-deoxychorismate pyruvate-lyase | H(+) + pyruvate + 4-aminobenzoate <-> 4-amino-4-deoxychorismate(1-) | intracellular | 4.1.3.38 | VC395_2133 or MetaCyc_GI4W_1689_MONOMER | -
MNXR30623_i: chorismate:L-glutamine aminotransferase | chorismate(2-) + L-glutamine zwitterion <-> 4-amino-4-deoxychorismate(1-) + L-glutamate | intracellular | 2.6.1.85 | VC395_1422 or MetaCyc_GI4W_1011_MONOMER or MetaCyc_GI4W_2256_MONOMER | -
MNXR36005_i: Tetrahydrofolyl-[Glu](n):L-glutamate gamma-ligase (ADP-forming) | Tetrahydrofolyl-[Glu](n) + ATP + L-glutamate <-> Tetrahydrofolyl-[Glu](n) + ADP + phosphate | intracellular | 6.3.2.17 | VC395_1016 | -
MNXR55940_i: Tetrahydrofolate:L-glutamate gamma-ligase (ADP-forming) | ATP + (6S)-5,6,7,8-tetrahydrofolate + L-glutamate <-> a tetrahydrofolate-glutamate + ADP + phosphate | intracellular | 6.3.2.17 | VC395_1016 | -
MNXR61132_i: GTP 8,9-lyase (cyclic pyranopterin monophosphate-forming) | H2O + GTP <-> diphosphate(3-) + cyclic pyranopterin monophosphate hydrate | intracellular | 4.1.99.18 | VC395_1038 or VC395_1040 | -
MNXR61133_i: R09395 | cyclic pyranopterin monophosphate hydrate + 2 a sulfur acceptor <-> Molybdopterin | intracellular | - | VC395_1041 or VC395_1042 | -
MNXR1717_i: R04638 | H2O + 7,8-dihydroneopterin 3'-triphosphate(4-) <-> H(+) + diphosphate(3-) + 7,8-dihydroneopterin 3'-phosphate(2-) | intracellular | 3.6.1.-, 3.6.1.n4 | - | -
MNXR1716_i: R04621 | phosphate + 7,8-dihydroneopterin <-> 7,8-dihydroneopterin 3'-phosphate(2-) + H2O | intracellular | 3.6.1.- | - | -
MNXR14707_i: 5,6,7,8-tetrahydrofolate:NADP+ oxidoreductase | 2 H(+) + 2 NADPH + folate <-> 2 NADP(+) + (6S)-5,6,7,8-tetrahydrofolate | intracellular | 1.5.1.3 | VC395_0484 | -
MNXR8748_i: 7-aminomethyl-7-carbaguanine:NADP+ oxidoreductase | 3 H(+) + 7-cyano-7-deazaguanine + 2 NADPH <-> 7-ammoniomethyl-7-deazaguanine + 2 NADP(+) | intracellular | 1.7.1.13 | VC395_0918 or MetaCyc_GI4W_523_MONOMER | -
MNXR59148_i: GTP 8,9-hydrolase | H(+) + H2O + GTP <-> Formamidopyrimidine nucleoside triphosphate | intracellular | 3.5.4.16 | VC395_A0699 | -
MNXR59764_i: formamidopyrimidine nucleoside triphosphate amidohydrolase | H2O + Formamidopyrimidine nucleoside triphosphate <-> 2 H(+) + formate + triaminopyrimidine triphosphate | intracellular | 3.5.4.16 | VC395_A0699 | -
MNXR59765_i: 2,5-Diaminopyrimidine nucleoside triphosphate mutase | H(+) + triaminopyrimidine triphosphate <-> 2,5-Diamino-6-(5'-triphosphoryl-3',4'-trihydroxy-2'-oxopentyl)- amino-4-oxopyrimidine | intracellular | 3.5.4.16 | VC395_A0699 | -
MNXR59688_i: 2-Amino-4-hydroxy-6-(erythro-1,2,3-trihydroxypropyl) dihydropteridine triphosphate hydrolase | H(+) + H2O + 7,8-dihydroneopterin 3'-triphosphate(4-) <-> 2,5-Diamino-6-(5'-triphosphoryl-3',4'-trihydroxy-2'-oxopentyl)- amino-4-oxopyrimidine | intracellular | 3.5.4.16 | VC395_A0699 | -
MNXR19155_i: 7-carboxy-7-carbaguanine:ammonia ligase (ADP-forming) | H(+) + H2O + 7-cyano-7-deazaguanine + ADP + phosphate <-> NH4(+) + ATP + 7-carboxy-7-deazaguanine | intracellular | 6.3.4.20 | VC395_1485 | -
MNXR61298_i: 6-carboxy-5,6,7,8-tetrahydropterin ammonia-lyase | H(+) + 6-carboxy-5,6,7,8-tetrahydropterin <-> NH4(+) + 7-carboxy-7-deazaguanine | intracellular | 4.3.99.3 | VC395_1484 | -
MNXR4511_i: 2-amino-4-hydroxy-6-(erythro-1,2,3-trihydroxypropyl) dihydropteridine triphosphate lyase | H(+) + triphosphate(4-) + 6-pyruvoyl-5,6,7,8-tetrahydropterin <-> H(+) + 7,8-dihydroneopterin 3'-triphosphate(4-) | intracellular | 4.2.3.12 | VC395_1418 or MetaCyc_GI4W_1007_MONOMER | -
MNXR19140_i: 7,8-dihydroneopterin 3'-triphosphate acetaldehyde-lyase (6-carboxy-5,6,7,8-tetrahydropterin and triphosphate-forming) | H(+) + H2O + 7,8-dihydroneopterin 3'-triphosphate(4-) <-> 2 H(+) + 6-carboxy-5,6,7,8-tetrahydropterin + triphosphate(4-) + acetaldehyde | intracellular | 4.1.2.50 | VC395_1418 | -